Fatty acid oxidation in Escherichia coli KTE61
Subsystem of AGORA2 Escherichia coli KTE61, a genome-scale metabolic model of Escherichia coli KTE61, version 2.01. It holds 21 reactions and 21 genes.

1. acetyl-CoA C-acyltransferase (butanoyl-CoA) (r), EC 2.3.1.16
   Acetyl-CoA + Butanoyl-CoA <-> 3-Oxohexanoyl-CoA + CoA  (cytosol)
   Genes: (A1SU_RS02550 or WP_000438725.1 or A1SU_RS10300 or WP_000531952.1 or A1SU_RS11115) or (A1SU_RS11115 or A1SU_RS07895 or A1SU_RS02550 or WP_000786547.1 or A1SU_RS10300 or WP_000656030.1)
   MetaNetX MNXR343

2. acetyl-CoA C-acyltransferase (hexanoyl-CoA) (r), EC 2.3.1.16
   Acetyl-CoA + Hexanoyl-CoA (n-C6:0CoA) <-> 3-Oxooctanoyl-CoA + CoA  (cytosol)
   Genes: A1SU_RS11115 or WP_000531952.1 or A1SU_RS10300 or WP_000438725.1 or A1SU_RS02550
   MetaNetX MNXR344

3. acetyl-CoA C-acyltransferase (octanoyl-CoA) (r), EC 2.3.1.16
   Acetyl-CoA + Octanoyl-CoA (n-C8:0CoA) <-> 3-Oxodecanoyl-CoA + CoA  (cytosol)
   Genes: A1SU_RS11115 or WP_000531952.1 or A1SU_RS10300 or WP_000438725.1 or A1SU_RS02550
   MetaNetX MNXR345

4. acetyl-CoA C-acyltransferase (decanoyl-CoA) (r), EC 2.3.1.16
   Acetyl-CoA + Decanoyl-CoA (n-C10:0CoA) <-> 3-Oxododecanoyl-CoA + CoA  (cytosol)
   Genes: A1SU_RS11115 or WP_000531952.1 or WP_000438725.1 or A1SU_RS10300 or A1SU_RS02550
   MetaNetX MNXR346

5. acetyl-CoA C-acyltransferase (dodecanoyl-CoA) (r), EC 2.3.1.16
   Acetyl-CoA + Dodecanoyl-CoA (n-C12:0CoA) <-> 3-Oxotetradecanoyl-CoA + CoA  (cytosol)
   Genes: WP_000438725.1 or A1SU_RS10300 or A1SU_RS02550 or A1SU_RS11115 or WP_000531952.1
   MetaNetX MNXR347

6. acetyl-CoA C-acyltransferase (tetradecanoyl-CoA) (r), EC 2.3.1.16
   Acetyl-CoA + Tetradecanoyl-CoA (n-C14:0CoA) <-> 3-oxopalmitoyl-CoA(4-) + CoA  (cytosol)
   Genes: WP_000531952.1 or A1SU_RS11115 or A1SU_RS02550 or A1SU_RS10300 or WP_000438725.1
   MetaNetX MNXR348

7. O-Acylcarnitine acylhydrolase
   H2O + O-Acylcarnitine <-> R total + L-Carnitine + H+  (cytosol)
   Genes: WP_000815435.1 or A1SU_RS18640

8. crotonobetainyl-CoA: carnitine CoA transferase, EC 2.8.3.21
   L-Carnitine + crotonobetainyl-CoA <-> L-Carnitinyl-CoA + crotonobetaine  (cytosol)
   Genes: A1SU_RS22055
   MetaNetX MNXR94174

9. Butyrobetainyl-CoA conversion to crotonobetainyl-CoA
   gamma-butyrobetainyl-CoA + NAD+ <-> crotonobetainyl-CoA + H+ + NADH  (cytosol)

10. Acylcoa Hydrolase, Cis, Cis-11, 14-Eicosadienoyl Coenzyme A
   cis,cis-11,14-eicosadienoyl-CoA + H2O -> CoA + Cis,Cis-11,14-Eicosadienoic Acid + H+  (cytosol)
   Genes: A1SU_RS20415 or A1SU_RS11465

11. (13Z,16Z)-Docosadi-13,16-enoyl-CoA hydrolase
   (13Z,16Z)-Docosadi-13,16-enoyl-CoA + H2O <-> CoA + 13,16-Docosadienoic acid + 2 H+  (cytosol)
   Genes: A1SU_RS20415 or A1SU_RS11465

12. fatty-acyl-ACP hydrolase, EC 3.1.2.21
   H2O + Octanoyl-ACP (n-C8:0ACP) -> acyl carrier protein + H+ + octanoate (n-C8:0)  (cytosol)
   Genes: A1SU_RS20415 or A1SU_RS11465
   MetaNetX MNXR82687

13. Acetyl Coenzyme A Acp Transacylase, EC 2.3.1.38
   acyl carrier protein + Acetyl-CoA <-> Acetyl-ACP + CoA  (cytosol)
   Genes: A1SU_RS16830 and A1SU_RS16810
   MetaNetX MNXR35617

14. fatty-acyl-ACP hydrolase
   Decanoyl-ACP (n-C10:0ACP) + H2O <-> acyl carrier protein + caprate + H+  (cytosol)
   Genes: A1SU_RS20415 or A1SU_RS11465

15. Malonyl Coenzyme A-Acp Transacylase, EC 2.3.1.85
   acyl carrier protein + Malonyl-CoA <-> CoA + Malonyl-[acyl-carrier protein]  (cytosol)
   Genes: A1SU_RS16825
   MetaNetX MNXR35619

16. (3S)-3-Hydroxyacyl-CoA:NAD+ oxidoreductase
   (S)-3-Hydroxyacyl-CoA + NAD+ <-> 3-Oxoacyl-CoA + H+ + NADH  (cytosol)
   Genes: A1SU_RS02545 or A1SU_RS10305

17. Palmitoyl Coenzyme A Hydrolase, EC 3.1.2.2
   clupanodonyl CoA + H2O -> clupanodonic acid + CoA + H+  (cytosol)
   Genes: A1SU_RS20415 or A1SU_RS11465

18. Palmitoyl Coenzyme A Hydrolase, EC 3.1.2.2
   11Z,14Z,17Z-Eicosatrienoyl Coenzyme A + H2O -> 11,14,17-Eicosatrienoic acid + CoA + H+  (cytosol)
   Genes: A1SU_RS20415 or A1SU_RS11465

19. Palmitoyl Coenzyme A Hydrolase, EC 3.1.2.2
   adrenyl coenzyme A + H2O -> adrenic acid + CoA + H+  (cytosol)
   Genes: A1SU_RS11465 or A1SU_RS20415

20. Palmitoyl-CoA:retinol O-acyltransferase
   O2 + Palmitoyl-CoA (n-C16:0CoA) + All-trans-Retinol -> Retinyl Palmitate + CoA + H2O  (cytosol)
   Genes: A1SU_RS10520 or WP_000086722.1

21. (5-Glutamyl)-Peptide:Amino-Acid 5-Glutamyltransferase Arachidonic Acid Metabolism, EC 3.4.19.14
   H2O + leukotriene C4(2-) <-> L-glutamate + Leukotriene D4  (cytosol)
   Genes: WP_000513775.1
   MetaNetX MNXR100134